faecalibacterium_taiwanense (brovolia/bacmodel): indole-3-acetate biosynthesis VI (bacteria)
Organism: Faecalibacterium taiwanense
9 reactions and 3 genes.

1. L-Aspartate:2-oxoglutarate aminotransferase (rxn00260_c0), EC 2.6.1.1, 2.6.1.57, 2.6.1.27
   2-Oxoglutarate + L-Aspartate ⇌ L-Glutamate + Oxaloacetate  (cytosol)
   Genes: scaffold1_size448814_217 or scaffold3_size318724_99 or scaffold4_size319973_3

2. L-Tryptophan:2-oxoglutarate aminotransferase (rxn00483_c0), EC 2.6.1.1, 2.6.1.57, 2.6.1.27
   2-Oxoglutarate + L-Tryptophan ⇌ L-Glutamate + Indolepyruvate  (cytosol)
   Genes: scaffold1_size448814_217 or scaffold3_size318724_99 or scaffold4_size319973_3

3. L-Phenylalanine:2-oxoglutarate aminotransferase (rxn00493_c0), EC 2.6.1.1, 2.6.1.57, 2.6.1.27
   2-Oxoglutarate + L-Phenylalanine ⇌ L-Glutamate + Phenylpyruvate  (cytosol)
   Genes: scaffold1_size448814_217 or scaffold3_size318724_99 or scaffold4_size319973_3

4. L-Tyrosine:2-oxoglutarate aminotransferase (rxn00527_c0), EC 2.6.1.1, 2.6.1.57, 2.6.1.27
   2-Oxoglutarate + L-Tyrosine ⇌ L-Glutamate + p-hydroxyphenylpyruvate  (cytosol)
   Genes: scaffold1_size448814_217 or scaffold3_size318724_99 or scaffold4_size319973_3

5. L-Cysteine:2-oxoglutarate aminotransferase (rxn00647_c0), EC 2.6.1.1, 2.6.1.57, 2.6.1.27
   2-Oxoglutarate + L-Cysteine ⇌ L-Glutamate + Mercaptopyruvate  (cytosol)
   Genes: scaffold1_size448814_217 or scaffold3_size318724_99 or scaffold4_size319973_3

6. L-Cysteate:2-oxoglutarate aminotransferase (rxn01757_c0), EC 2.6.1.1, 2.6.1.57, 2.6.1.27
   2-Oxoglutarate + L-Cysteate ⇌ L-Glutamate + 3-Sulfopyruvate  (cytosol)
   Genes: scaffold1_size448814_217 or scaffold3_size318724_99 or scaffold4_size319973_3

7. 3-Sulfino-L-alanine:2-oxoglutarate aminotransferase (rxn01906_c0), EC 2.6.1.1, 2.6.1.57, 2.6.1.27
   2-Oxoglutarate + 3-Sulfinoalanine ⇌ L-Glutamate + 3-Sulfinopyruvate  (cytosol)
   Genes: scaffold1_size448814_217 or scaffold3_size318724_99 or scaffold4_size319973_3

8. 5-Hydroxy-L-tryptophan:2-oxoglutarate aminotransferase (rxn01947_c0), EC 2.6.1.1, 2.6.1.57, 2.6.1.27
   2-Oxoglutarate + 5-Hydroxy-L-tryptophan ⇌ L-Glutamate + 5-Hydroxyindolepyruvate  (cytosol)
   Genes: scaffold1_size448814_217 or scaffold3_size318724_99 or scaffold4_size319973_3

9. L-erythro-4-Hydroxyglutamate:2-oxoglutarate aminotransferase (rxn15507_c0), EC 2.6.1.1, 2.6.1.57, 2.6.1.27
   2-Oxoglutarate + (2S,4R)-2-amino-4-hydroxypentanedioate ⇌ L-Glutamate + (2R)-2-hydroxy-4-oxopentanedioate  (cytosol)
   Genes: scaffold1_size448814_217 or scaffold3_size318724_99 or scaffold4_size319973_3